KBase model GCF_000006765.1: Lipopolysaccharide Biosynthesis / Recycling
Organism: Pseudomonas aeruginosa PAO1
10 reactions and 2 genes.
The model file names no subsystems; reactions are grouped by the subsystem or pathway that their identifiers have in BiGG, VMH, KEGG or MetaCyc, so a group may be only a fragment of its pathway.

1. LPS heptose kinase I (LPS core synthesis)
   ATP + heptosyl-heptosyl-kdo2-lipidA <=> ADP + 4 H+ + phospho-heptosyl-heptosyl-kdo2-lipidA  (cytosol)
   Genes: waaP

2. heptosyltransferase III (LPS core synthesis)
   ADP-L-glycero-D-manno-heptose + phospho-heptosyl-heptosyl-kdo2-lipidA => ADP + heptosyl-phospho-heptosyl-heptosyl-kdo2-lipidA  (cytosol)

3. LPS heptose kinase II (LPS core synthesis)
   ATP + heptosyl-phospho-heptosyl-heptosyl-kdo2-lipidA => ADP + H+ + phospho-heptosyl-phospho-heptosyl-heptosyl-kdo2-lipidA  (cytosol)

4. 3-deoxy-D-manno-octulosonic acid transferase III (LPS core biosynthesis)
   CMP-KDO + phospho-heptosyl-phospho-heptosyl-heptosyl-kdo2-lipidA => CMP + H+ + kdo-phospho-heptosyl-phospho-heptosyl-heptosyl-kdo2-lipidA  (cytosol)

5. rhamnosyltransferase I (LPS core biosynthesis)
   4 H+ + dTDP-rhamnose + kdo-phospho-heptosyl-phospho-heptosyl-heptosyl-kdo2-lipidA => dTDP + inner core oligosaccharide lipid A  (cytosol)

6. glucosyltransferase I (LPS core synthesis)
   UDP-glucose + inner core oligosaccharide lipid A <=> UDP + 4 H+ + glucosyl-inner core oligosaccharide lipid A  (cytosol)
   Genes: waaG

7. galactosyltransferase I (LPS core synthesis)
   UDP-glucose + glucosyl-inner core oligosaccharide lipid A => UDP + galactosyl-glucosyl-inner core oligosaccharide lipid A  (cytosol)

8. glucosyltransferase II (LPS core synthesis)
   UDP-glucose + galactosyl-glucosyl-inner core oligosaccharide lipid A => UDP + glucosyl-galactosyl-glucosyl-inner core oligosaccharide lipid A  (cytosol)

9. glucosyltransferase III (LPS core synthesis)
   UDP-glucose + glucosyl-galactosyl-glucosyl-inner core oligosaccharide lipid A => UDP + glucosyl-glucosyl-galactosyl-glucosyl-inner core oligosaccharide lipid A  (cytosol)

10. heptosyltransferase IV (LPS core synthesis)
   ADP-L-glycero-D-manno-heptose + glucosyl-glucosyl-galactosyl-glucosyl-inner core oligosaccharide lipid A => ADP + core oligosaccharide lipid A  (cytosol)